AGORA2 Bacillus cereus VD169: Arginine and proline metabolism
Organism: Bacillus cereus VD169
48 reactions and 85 genes.

reaction | equation | compartment | EC | gene rule | PMID
5-deoxyadenosine nuclosidase | 5-Deoxyadenosine + H2O => 5-deoxyribose + Adenine | cytosol | - | - | -
acetylornithine transaminase | N(2)-acetyl-L-ornithine + 2-Oxoglutarate <=> 2-acetamido-5-oxopentanoate + L-glutamate | cytosol | 2.6.1.11 | 1053241.3.3841_7.peg | -
glutamate 5-kinase | ATP + L-glutamate => ADP + L-Glutamate 5-phosphate | cytosol | 2.7.2.11 | 1053241.3.2702.peg | -
Glutamate-5-semialdehyde dehydrogenase, reversible | L-Glutamate 5-phosphate + H+ + NADPH <=> L-Glutamate 5-semialdehyde + NADP+ + phosphate | cytosol | 1.2.1.41 | 1053241.3.2701.peg | -
ornithine transacetylase | N(2)-acetyl-L-ornithine + L-glutamate <=> N-acetyl-L-glutamate(2-) + Ornithine | cytosol | 2.3.1.35 | 1053241.3.2014_17.peg | -
acetylglutamate kinase | N-acetyl-L-glutamate(2-) + ATP => N-acetyl-L-gamma-glutamyl phosphate(3-) + ADP | cytosol | 2.7.2.8 | 1053241.3.3840_19_1.peg | -
L-Arginine:glycine amidinotransferase | 4-Aminobutanoate + L-arginine <=> 4-Guanidinobutanoate + Ornithine | cytosol | - | IKA_RS02870 or WP_000667670.1 or IKA_RS15535 | -
4-Guanidinobutanoate amidinohydrolase | 4-Guanidinobutanoate + H2O <=> 4-Aminobutanoate + Urea | cytosol | - | IKA_RS21440 | -
ornithine cyclodeaminase | Ornithine => Ammonium + L-proline | cytosol | 4.3.1.12 | 1053241.3.745.peg | -
L-ProlineNADP+ 5-oxidoreductase | NADP+ + L-proline <=> 1-Pyrroline-5-carboxylate + 2 H+ + NADPH | cytosol | 1.5.1.2 | (WP_001041290.1 or IKA_RS13740 or IKA_RS14395 or WP_000956250.1 or IKA_RS19425 or WP_000027249.1 or IKA_RS00585 or WP_000360723.1) or IKA_RS20425 | -
L-Proline,2-oxoglutarate:oxygen oxidoreductase (4-hydroxylating) | 2-Oxoglutarate + O2 + L-proline => trans-4-hydroxy-L-proline + CO2 + Succinate | cytosol | 1.14.11.2 | IKA_RS19955 | -
trans-4-Hydroxy-L-proline 2-epimerase | trans-4-hydroxy-L-proline <=> cis-4-Hydroxy-D-proline | cytosol | 5.1.1.8 | IKA_RS12990 | -
cis-4-Hydroxy-D-proline:oxygen oxidoreductase (deaminating) | cis-4-Hydroxy-D-proline + O2 => 1-Pyrroline-4-hydroxy-2-carboxylate + Hydrogen peroxide + H+ | cytosol | 1.4.3.3 | IKA_RS12995 | -
1-Pyrroline-4-hydroxy-2-carboxylate aminohydrolase (decyclizing) | 1-Pyrroline-4-hydroxy-2-carboxylate + H2O + H+ <=> 2,5-Dioxopentanoate + Ammonium | cytosol | 3.5.4.22 | IKA_RS12980 or (IKA_RS15610 or IKA_RS19295) | -
Proline dehydrogenase (trans-4-Hydroxy-L-proline) | trans-4-hydroxy-L-proline + FAD <=> L-1-Pyrroline-3-hydroxy-5-carboxylate + FADH2 + H+ | cytosol | 1.5.99.8 | IKA_RS24085 | -
L-ProlineNAD+ 5-Oxidoreductase | NAD+ + L-proline => 1-Pyrroline-5-carboxylate + 2 H+ + NADH | cytosol | 1.5.1.2, 1.5.99.8 | IKA_RS14395 or IKA_RS13740 or WP_001041290.1 or IKA_RS00585 or WP_000027249.1 or WP_000360723.1 or WP_000956250.1 or IKA_RS19425 | -
Proline Dehydrogenase | FAD + L-proline => 1-Pyrroline-5-carboxylate + FADH2 + H+ | cytosol | 1.5.-.-, 1.5.99.8 | IKA_RS24085 | -
proline racemase | L-proline <=> D-proline | cytosol | 5.1.1.4 | (WP_000868679.1 or WP_001025560.1) or IKA_RS12990 | -
ornithine transaminase | 2-Oxoglutarate + Ornithine => L-Glutamate 5-semialdehyde + L-glutamate | cytosol | 2.6.1.13 | IKA_RS05270 | -
Adenosylmethionine Decarboxylase | S-Adenosyl-L-methionine + H+ => S-Adenosylmethioninamine + CO2 | cytosol | 4.1.1.50 | IKA_RS21860 or IKA_RS24930 | -
allophanate hydrolase | Allophanate + H2O + 3 H+ => 2 CO2 + 2 Ammonium | cytosol | 3.5.1.54 | IKA_RS14185 and IKA_RS14190 | -
amidase | 4-Guanidinobutanamide + H2O => 4-Guanidinobutanoate + Ammonium | cytosol | 3.5.1.4 | IKA_RS18900 | -
amidase | H2O + 2-Phenylacetamide => Ammonium + phenylacetate | cytosol | 3.5.1.4 | IKA_RS18900 | -
amidase | Acetamide + H2O => Acetate + Ammonium | cytosol | 3.5.1.4 | IKA_RS18900 | -
amidase | Acrylamide + H2O => acrylate + Ammonium | cytosol | 3.5.1.4 | IKA_RS18900 | -
Arginine deiminase | L-arginine + H2O => L-citrulline + Ammonium | cytosol | 3.5.3.6 | (WP_000682331.1 or IKA_RS01550) or (WP_000682331.1 or IKA_RS01550) | -
arginine decarboxylase | L-arginine + H+ => agmatinium(2+) + CO2 | cytosol | 4.1.1.19 | IKA_RS18520 or WP_000084899.1 or WP_001075303.1 | -
Agmantine deiminase | agmatinium(2+) + H2O => N-Carbamoylputrescine + Ammonium | cytosol | 3.5.3.12 | WP_001244202.1 or WP_000709178.1 or IKA_RS16135 | -
agmatinase | agmatinium(2+) + H2O => Putrescine + Urea | cytosol | 3.5.3.11 | WP_001209831.1 or IKA_RS25720 | -
Spermidine:putrescine 4-aminobutyltransferase | Putrescine + Spermidine <=> trimethylenediaminium + Homospermidine | cytosol | - | (WP_000103897.1 or IKA_RS20060) or WP_000504749.1 | -
Putrescine:putrescine 4-aminobutyltransferase (ammonia-forming) | 2 Putrescine <=> Homospermidine + Ammonium | cytosol | - | WP_000103897.1 or IKA_RS20060 | -
Carbamate kinase | ATP + CO2 + Ammonium <=> ADP + Carbamoyl phosphate + 2 H+ | cytosol | 2.7.2.2 | WP_000113951.1 or IKA_RS01565 | -
N-acetylornithine carbamoyltransferase | N(2)-acetyl-L-ornithine + Carbamoyl phosphate => N-Acetyl-L-citrulline + phosphate | cytosol | 2.1.3.9 | WP_000019766.1 or IKA_RS15545 or IKA_RS17150 or WP_000193015.1 | -
Creatinine iminohydrolase | creatinine + H2O + H+ <=> N-Methylhydantoin + Ammonium | cytosol | - | IKA_RS19305 or WP_000258858.1 or IKA_RS15615 | -
L-Erythro-4-Hydroxyglutamate:2-Oxoglutarate Aminotransferase | 2-Oxoglutarate + erythro-4-hydroxy-L-glutamate(1-) => 4-hydroxy-2-oxoglutarate(2-) + L-glutamate | cytosol | 2.6.1.1 | IKA_RS17490 or IKA_RS09070 or IKA_RS14065 or WP_000761560.1 or IKA_RS07225 or IKA_RS26840 | -
gamma-glutamyl-gamma aminobutyric acid dehydrogenase | gamma-glutamyl-gamma-butyraldehyde + H2O + NADP+ <=> gamma-glutamyl-gamma aminobutyric acid + 2 H+ + NADPH | cytosol | 1.2.1.- | IKA_RS17705 or WP_000414846.1 or WP_000591709.1 or IKA_RS10935 | -
gamma-glutamyl-gamma-aminobutyric acid hydrolase | gamma-glutamyl-gamma aminobutyric acid + H2O => 4-Aminobutanoate + L-glutamate | cytosol | 3.5.1.94 | WP_002182961.1 | -
Gamma-glutamyl-gamma aminobutyric acid dehydrogenase, NAD | gamma-glutamyl-gamma-butyraldehyde + H2O + NAD+ <=> gamma-glutamyl-gamma aminobutyric acid + 2 H+ + NADH | cytosol | 1.2.1.- | WP_000414846.1 or IKA_RS17705 or WP_000591709.1 or IKA_RS10935 | -
S-Adenosyl-L-methionine:[myelin-basic-protein]-arginine N-omega methyltransferase | S-Adenosyl-L-methionine + [Myeline basic protein] L-arginine <=> S-Adenosyl-L-homocysteine + H+ + [Myeline basic protein] N(omega)-methyl-L-arginine | cytosol | - | WP_000649674.1 | -
methylthioadenosine nucleosidase | 5-Methylthioadenosine + H2O => 5-Methylthio-D-ribose + Adenine | cytosol | 3.2.2.16 | (IKA_RS11595 or IKA_RS13160 or IKA_RS20645) and (IKA_RS20645 or WP_000859292.1 or WP_000151939.1 or IKA_RS13160 or IKA_RS11595) | -
5-methylthioribose kinase | 5-Methylthio-D-ribose + ATP => 5-Methylthio-5-deoxy-D-ribose 1-phosphate + ADP + H+ | cytosol | 2.7.1.100 | (IKA_RS01400 or IKA_RS18895) or (WP_000542684.1 or WP_000033226.1) | -
5-Methylthioribose-1-Phosphate Isomerase | 5-Methylthio-5-deoxy-D-ribose 1-phosphate <=> 5-Methylthio-5-deoxy-D-ribulose 1-phosphate | cytosol | 5.3.1.23 | WP_000104604.1 or IKA_RS01405 or IKA_RS18890 | -
5-Methylthio-5-Deoxy-D-Ribulose 1-Phosphate Dehydratase | 5-Methylthio-5-deoxy-D-ribulose 1-phosphate => 2,3-diketo-5-methylthio-1-phosphopentane + H2O | cytosol | 4.2.1.109 | IKA_RS18920 | -
Nitric Oxide Synthase (Intermediate Forming) | L-arginine + H+ + NADPH + O2 => H2O + NADP+ + N-(omega)-Hydroxyarginine | cytosol | 1.14.13.39 | IKA_RS26090 or WP_000047627.1 | -
N-(omega)-Hydroxyarginine,NADPH:oxygen oxidoreductase (nitric-oxide-forming) | NADPH + 2 N-(omega)-Hydroxyarginine + 2 O2 => 2 L-citrulline + 2 H2O + H+ + NADP+ + 2 Nitric oxide | cytosol | 1.14.13.165 | IKA_RS26090 or WP_000047627.1 | -
Succinylarginine dihydrolase | 2 H2O + 2 H+ + N2-Succinyl-L-arginine => CO2 + 2 Ammonium + N2-Succinyl-L-ornithine | cytosol | 2.6.1.69 | IKA_RS01550 or WP_000682331.1 | -
Spermidine acetyltransferase | Acetyl-CoA + Spermidine => N(1)-acetylspermidinium(2+) + CoA + H+ | cytosol | 2.3.1.57 | WP_000076831.1 or IKA_RS24440 | -
Spermidine acetyltransferase (N8) | Acetyl-CoA + Spermidine => CoA + H+ + N(8)-acetylspermidinium(2+) | cytosol | 2.3.1.57, 2.6.1.29 | IKA_RS24440 or WP_000076831.1 | -

Genes: IKA_RS12980, IKA_RS15610, IKA_RS19295, IKA_RS21440, IKA_RS12990, IKA_RS12995, 1053241.3.3840_19_1.peg, WP_000019766.1, IKA_RS15545, IKA_RS17150, WP_000193015.1, 1053241.3.3841_7.peg, IKA_RS21860, IKA_RS24930, WP_001244202.1, WP_000709178.1, IKA_RS16135, WP_001209831.1, IKA_RS25720, IKA_RS14185, IKA_RS14190, IKA_RS18900, IKA_RS02870, WP_000667670.1, IKA_RS15535, WP_000682331.1, IKA_RS01550, IKA_RS18520, WP_000084899.1, WP_001075303.1, WP_000113951.1, IKA_RS01565, IKA_RS19305, WP_000258858.1, IKA_RS15615, IKA_RS17490, IKA_RS09070, IKA_RS14065, WP_000761560.1, IKA_RS07225, IKA_RS26840, 1053241.3.2701.peg, IKA_RS17705, WP_000414846.1, WP_000591709.1, IKA_RS10935, WP_002182961.1, 1053241.3.2702.peg, WP_000649674.1, IKA_RS18920, IKA_RS11595, IKA_RS13160, IKA_RS20645, WP_000859292.1, WP_000151939.1, WP_000104604.1, IKA_RS01405, IKA_RS18890, IKA_RS01400, IKA_RS18895, WP_000542684.1, WP_000033226.1, IKA_RS26090, WP_000047627.1, 1053241.3.745.peg, IKA_RS05270, 1053241.3.2014_17.peg, WP_001041290.1, IKA_RS13740, IKA_RS14395, WP_000956250.1, IKA_RS19425, WP_000027249.1, IKA_RS00585, WP_000360723.1, IKA_RS20425, IKA_RS19955, IKA_RS24085, WP_000868679.1, WP_001025560.1, WP_000103897.1, IKA_RS20060, WP_000504749.1, WP_000076831.1, IKA_RS24440